Pyruvate metabolism - Verrucosispora sp. TAA-831
KEGG pathway vet00620
Organism: Verrucosispora sp. TAA-831 (Prokaryotes > Bacteria > Actinomycetota > Micromonospora)
Projected from a reference pathway through KEGG orthologs, so not all of it need apply to this organism.
Only part of this genome's gene assignments is listed here.
Class: Metabolism > Carbohydrate metabolism

## C4-dicarboxylic acid cycle, NADP - malic enzyme type (module M00172, partly present)
1. Phosphoenolpyruvate => Oxaloacetate. Orthophosphate + Oxaloacetate <=> H2O + Phosphoenolpyruvate + CO2 (R00345, EC 4.1.1.31). Catalysed by phosphoenolpyruvate carboxylase: ppc (ACQVFL_04365).
2. Oxaloacetate <=> (S)-Malate. Reaction R00343.
3. (S)-Malate <=> Pyruvate + CO2. Reaction R00216.
4. Pyruvate <=> Phosphoenolpyruvate. ATP + Pyruvate + Orthophosphate <=> AMP + Phosphoenolpyruvate + Diphosphate (R00206, EC 2.7.9.1). Catalysed by pyruvate, orthophosphate dikinase: ppdK (ACQVFL_23570).

## Further reactions
  Pyruvate <=> Acetyl-CoA. 2 Reduced ferredoxin + Acetyl-CoA + CO2 + 2 H+ <=> 2 Oxidized ferredoxin + Pyruvate + CoA (R01196, EC 1.2.7.11). Catalysed by 2-oxoglutarate/2-oxoacid ferredoxin oxidoreductase subunit beta: ACQVFL_03380.
  [Dihydrolipoyllysine-residue acetyltransferase] S-acetyldihydrolipoyllysine <=> Acetyl-CoA + Enzyme N6-(dihydrolipoyl)lysine. Acetyl-CoA + Enzyme N6-(dihydrolipoyl)lysine <=> CoA + [Dihydrolipoyllysine-residue acetyltransferase] S-acetyldihydrolipoyllysine (R02569, EC 2.3.1.12). Catalysed by pyruvate dehydrogenase E2 component (dihydrolipoyllysine-residue acetyltransferase): sucB (ACQVFL_22755).
  Enzyme N6-(dihydrolipoyl)lysine <=> Enzyme N6-(lipoyl)lysine. Enzyme N6-(dihydrolipoyl)lysine + NAD+ <=> Enzyme N6-(lipoyl)lysine + NADH + H+ (R07618, EC 1.8.1.4). Catalysed by dihydrolipoyl dehydrogenase: lpdA (ACQVFL_22750).
  Acetyl-CoA <=> Acetyl phosphate. Acetyl-CoA + Orthophosphate <=> CoA + Acetyl phosphate (R00230, EC 2.3.1.8). Catalysed by phosphate acetyltransferase: pta (ACQVFL_25275).
  Phosphoenolpyruvate => Pyruvate. ATP + Pyruvate <=> ADP + Phosphoenolpyruvate (R00200, EC 2.7.1.40). Catalysed by pyruvate kinase: pyk (ACQVFL_21905).
  Acetate <=> Acetyl adenylate. ATP + Acetate <=> Diphosphate + Acetyl adenylate (R00316, EC 6.2.1.1). Catalysed by acetyl-CoA synthetase: acs (ACQVFL_01275).
  Acetyl adenylate <=> Acetyl-CoA. Acetyl adenylate + CoA <=> AMP + Acetyl-CoA (R00236, EC 6.2.1.1). Catalysed by acetyl-CoA synthetase: acs.
  Acetyl-CoA => Acetoacetyl-CoA. 2 Acetyl-CoA <=> CoA + Acetoacetyl-CoA (R00238, EC 2.3.1.9). Catalysed by acetyl-CoA C-acetyltransferase: ACQVFL_31180.
  Acetyl-CoA => (S)-Malate. (S)-Malate + CoA <=> Acetyl-CoA + H2O + Glyoxylate (R00472, EC 2.3.3.9). Catalysed by malate synthase: aceB (ACQVFL_12890).
  Acetyl-CoA => alpha-Isopropylmalate. alpha-Isopropylmalate + CoA <=> Acetyl-CoA + 3-Methyl-2-oxobutanoic acid + H2O (R01213, EC 2.3.3.13). Catalysed by 2-isopropylmalate synthase: cimA (ACQVFL_06685), leuA (ACQVFL_28495).
  Phosphoenolpyruvate => Pyruvate. Nucleoside triphosphate + Pyruvate <=> NDP + Phosphoenolpyruvate (R02320, EC 2.7.1.40). Catalysed by pyruvate kinase: pyk.
  (S)-Malate <=> Fumarate. (S)-Malate <=> Fumarate + H2O (R01082, EC 4.2.1.2). Catalysed by fumarate hydratase, class I: ACQVFL_27785.
  Acetaldehyde <=> Acetyl-CoA. Acetaldehyde + CoA + NAD+ <=> Acetyl-CoA + NADH + H+ (R00228, EC 1.2.1.10). Catalysed by acetaldehyde dehydrogenase: ACQVFL_18440.
  Ethanol <=> Acetaldehyde. Ethanol + NAD+ <=> Acetaldehyde + NADH + H+ (R00754, EC 1.1.1.1). Catalysed by alcohol dehydrogenase, propanol-preferring: ACQVFL_09105.

## Modules complete in this genome
  Phosphate acetyltransferase-acetate kinase pathway, acetyl-CoA => acetate (M00579)
